Reactions with no subsystem in Weissella hellenica
Subsystem of 46256.0 (lanl/friendlyNets), a genome-scale metabolic model of Weissella hellenica. It holds 165 reactions and 182 genes.

1. palmitoyl-lipoteichoic acid synthesis (n=24), linked, glucose substituted, EC 2.4.1.52
   24 UDP-glucose + Palmitoyllipoteichoic acid (n=24), linked, unsubstituted ⇌ 24 UDP + Palmitoyllipoteichoic acid (n=24), linked, glucose substituted  (cytosol)
   Genes: WP_042493075.1 or WP_042493073.1

2. DNA replication
   → DNA replication  (cytosol)
   Genes: (WP_042492497.1 and WP_042492330.1 and WP_042492993.1 and WP_042493844.1 and WP_081839331.1 and WP_137600567.1 and WP_202877216.1 and WP_042493879.1 and WP_042493352.1 and WP_042494479.1 and WP_137600332.1 and WP_052348438.1 and WP_042492332.1 and WP_147161540.1 and WP_042491897.1 and WP_042491908.1) or WP_052348451.1 or WP_147161700.1 or WP_042492125.1

3. biomass
   0.00719528 Siroheme + 0.00719528 Calomide + 0.0544956 L-Tryptophan + 0.0251172 Phosphatidylglycerol dioctadecanoyl + 0.00719528 Sulfate + 0.0251172 phosphatidylethanolamine dioctadecanoyl + 0.00719528 Fe2+ + 0.193398 L-Arginine + 0.00719528 Heme + 0.0251172 Stearoylcardiolipin (B. subtilis) + 0.00309563 Stearoyllipoteichoic acid (n=24), linked, N-acetyl-D-glucosamine + 0.00309563 tcam + 0.00719528 Ca2+ + 0.00309563 Stearoyllipoteichoic acid (n=24), linked, D-alanine substituted + 0.00719528 5-Methyltetrahydrofolate + 0.0116907 dGTP + 0.00719528 S-Adenosyl-L-methionine + 0.409331 Glycine + 0.176189 L-Phenylalanine + RNA transcription + Protein biosynthesis + 0.161028 L-Proline + 0.00719528 Mn2+ + 0.00719528 Tetrahydrofolate + 0.00719528 FAD + 0.0151845 TTP + 0.0424026 GTP + 0.00309563 glycerol teichoic acid (n=45), linked, unsubstituted + 0.11104 L-Tyrosine + 0.186842 L-Threonine + 0.00309563 Stearoyllipoteichoic acid (n=24), linked, unsubstituted + 0.267561 L-Alanine + 0.0261242 CTP + 0.00309563 Stearoyllipoteichoic acid (n=24), linked, glucose substituted + 0.261005 L-Glutamine + 41.2914 ATP + 0.00719528 NADP + 0.056954 L-Cysteine + 0.00719528 BIOT + 0.00719528 Putrescine + 0.34746 L-Leucine + 0.00719528 UDP-N-acetylglucosamine + 0.00719528 CoA + 0.00719528 ACP + 0.00719528 Spermidine + 0.148326 L-Aspartate + 0.00719528 TPP + 0.00309563 glycerol teichoic acid (n=45), linked, D-ala substituted + 0.00719528 Mg + 0.00309563 Bactoprenyl diphosphate + 0.00719528 NAD + DNA replication + 0.261005 L-Glutamate + 0.00309563 Peptidoglycan polymer (n subunits) + 0.0151845 dATP + 0.00719528 FMN + 0.00719528 K+ + 0.216753 L-Serine + 0.00719528 GSH + 0.00719528 Zn2+ + 0.00719528 Menaquinone 8 + 0.307716 L-Valine + 0.148326 L-Asparagine + 41.257 H+ + 0.0819482 L-Histidine + 0.113498 L-Methionine + 0.00719528 Cl- + 0.0116907 dCTP + 0.00719528 Riboflavin + 0.270429 L-Isoleucine + 0.0282247 UTP + 0.00719528 fe3 + 0.323695 L-Lysine + 0.00719528 10-Formyltetrahydrofolate + 0.00309563 glycerol teichoic acid (n=45), linked, glucose substituted + 0.00719528 Ubiquinone-8 + 0.00719528 Co2+ + 0.00719528 Cu2+ + 0.00719528 Pyridoxal phosphate + 0.00719528 2-Demethylmenaquinone 8 → 0.00719528 Cobinamide + 0.00719528 apo-ACP + 0.00719528 Dimethylbenzimidazole + Biomass + 41.2498 Phosphate + 41.257 ADP + 0.0123825 Peptidoglycan polymer (n-1 subunits) + 45.354 H2O + 0.184897 PPi  (cytosol)

4. Teichoic acid (glucose substituted) export, EC 3.6.3.40
   Prenol-45n teichoic acid-glucose substituted + Peptidoglycan polymer (n-1 subunits) ⇌ glycerol teichoic acid (n=45), linked, glucose substituted + H+ + Undecaprenylphosphate  (cytosol)
   Genes: WP_147161773.1 and WP_167494793.1

5. Teichoic acid (unsubstituted) export, EC 3.6.3.40
   Prenol-45n teichoic acid + Peptidoglycan polymer (n-1 subunits) ⇌ glycerol teichoic acid (n=45), linked, unsubstituted + H+ + Undecaprenylphosphate  (cytosol)
   Genes: WP_147161773.1 and WP_167494793.1

6. Teichoic acid (D-alanine substituted) export, EC 3.6.3.40
   Prenol-45n teichoic acid-alanine substituted + Peptidoglycan polymer (n-1 subunits) ⇌ glycerol teichoic acid (n=45), linked, D-ala substituted + H+ + Undecaprenylphosphate  (cytosol)
   Genes: WP_147161773.1 and WP_167494793.1

7. Peptidoglycan subunit synthesis
   Undecaprenyl-diphospho-N-acetylmuramoyl--N-acetylglucosamine-L-ala-D-glu-meso-2-6-diaminopimeloyl-D-ala-D-ala + Peptidoglycan polymer (n-1 subunits) ⇌ Bactoprenyl diphosphate + Peptidoglycan polymer (n subunits)  (cytosol)
   Genes: WP_147161758.1 or WP_042494071.1

8. aminopeptidase, EC 3.4.13.18
   gly-asp-L + H2O ⇌ Glycine + L-Aspartate  (cytosol)
   Genes: WP_042491638.1 or WP_042492592.1 or WP_042494633.1

9. Gly-Phe aminopeptidase, EC 3.4.11.2
   Gly-Phe + H2O ⇌ L-Phenylalanine + Glycine  (cytosol)
   Genes: WP_042491638.1 or WP_042492592.1 or WP_042494633.1

10. aminopeptidase, EC 3.4.13.18
   L-alanylglycine + H2O ⇌ L-Alanine + Glycine  (cytosol)
   Genes: WP_042491638.1 or WP_042492592.1 or WP_042494633.1

11. Gly-Try aminopeptidase, EC 3.4.11.2
   Gly-Tyr + H2O ⇌ L-Tyrosine + Glycine  (cytosol)
   Genes: WP_042491638.1 or WP_042492592.1 or WP_042494633.1

12. aminopeptidase, EC 3.4.13.18
   Gly-Gln + H2O ⇌ Glycine + L-Glutamine  (cytosol)
   Genes: WP_042491638.1 or WP_042492592.1 or WP_042494633.1

13. Gly-Cys aminopeptidase, EC 3.4.11.2
   Gly-Cys + H2O ⇌ Glycine + L-Cysteine  (cytosol)
   Genes: WP_042491638.1 or WP_042492592.1 or WP_042494633.1

14. methionyl aminopeptidase
   gly-glu-L + H2O ⇌ L-Glutamate + Glycine  (cytosol)
   Genes: WP_042491638.1 or WP_042492592.1 or WP_042494633.1

15. 10-Formyltetrahydrofolate:L-glutamate ligase (ADP-forming), EC 6.3.2.12, 6.3.2.17
   10-Formyltetrahydrofolate + ATP + L-Glutamate → 10-Formyl-THF-L-glutamate + ADP + Phosphate + H+  (cytosol)
   Genes: (WP_042494281.1 or WP_042491599.1) and (WP_042494281.1 or WP_042491599.1)

16. methionyl aminopeptidase
   ala-L-glu-L + H2O ⇌ L-Glutamate + L-Alanine  (cytosol)
   Genes: WP_042491638.1 or WP_042492592.1 or WP_042494633.1

17. methionyl aminopeptidase
   ala-L-Thr-L + H2O ⇌ L-Threonine + L-Alanine  (cytosol)
   Genes: WP_042491638.1 or WP_042492592.1 or WP_042494633.1

18. aminopeptidase, EC 3.4.13.18
   Ala-Gln + H2O ⇌ L-Alanine + L-Glutamine  (cytosol)
   Genes: WP_042491638.1 or WP_042492592.1 or WP_042494633.1

19. aminopeptidase, EC 3.4.13.18
   ala-L-asp-L + H2O ⇌ L-Alanine + L-Aspartate  (cytosol)
   Genes: WP_042491638.1 or WP_042492592.1 or WP_042494633.1

20. aminopeptidase, EC 3.4.13.18
   Ala-His + H2O ⇌ L-Histidine + L-Alanine  (cytosol)
   Genes: WP_042491638.1 or WP_042492592.1 or WP_042494633.1

21. methionyl aminopeptidase
   met-L-ala-L + H2O + H+ ⇌ L-Alanine + L-Methionine  (cytosol)
   Genes: WP_042491638.1 or WP_042492592.1 or WP_042494633.1

22. L-methionine:thioredoxin-disulfide S-oxidoreductase [L-methionine (R)-S-oxide-forming], EC 1.8.4.14
   H2O + L-Methionine + trdox ⇌ L-Methionine (R)-S-oxide + trdrd  (cytosol)
   Genes: WP_042493085.1

23. peptide-methionine:thioredoxin-disulfide S-oxidoreductase, EC 1.8.4.12
   Peptide-L-methionine + H2O + trdox ⇌ Peptide-L-methionine (R)-S-oxide + trdrd  (cytosol)
   Genes: WP_137600880.1

24. aminopeptidase, EC 3.4.13.18
   Gly-Met + H2O ⇌ Glycine + L-Methionine  (cytosol)
   Genes: WP_042491638.1 or WP_042492592.1 or WP_042494633.1

25. Gly-Leu aminopeptidase, EC 3.4.11.2
   Gly-Leu + H2O ⇌ Glycine + L-Leucine  (cytosol)
   Genes: WP_042491638.1 or WP_042492592.1 or WP_042494633.1

26. methionyl aminopeptidase
   gly-asn-L + H2O ⇌ Glycine + L-Asparagine  (cytosol)
   Genes: WP_042491638.1 or WP_042492592.1 or WP_042494633.1

27. O-Succinylbenzoyl-CoA 1,4-dihydroxy-2-naphthoate-lyase, EC 4.1.3.36
   Succinylbenzoyl-CoA → CoA + 1-4-Dihydroxy-2-naphthoate  (cytosol)
   Genes: WP_042492088.1

28. 12-methyl-3-hydroxy-tetra-decanoyl-ACP hydro-lyase, EC 4.2.1.0
   12-methyl-3-hydroxy-tetra-decanoyl-ACP ⇌ 12-methyl-trans-tetra-dec-2-enoyl-ACP + H2O  (cytosol)
   Genes: WP_042492788.1 or WP_042492779.1

29. Lactose galactohydrolase, EC 3.2.1.108, 3.2.1.23
   LACT + H2O ⇌ Galactose + D-Glucose  (cytosol)
   Genes: WP_147161681.1 or WP_042493065.1 or WP_042494167.1 or WP_042494170.1

30. Maltodextrin glucosidase (maltopentaose)
   Maltopentaose + H2O ⇌ Maltotetraose + D-Glucose  (cytosol)
   Genes: WP_147161797.1

31. Maltodextrin glucosidase (maltohexaose)
   Maltohexaose + H2O ⇌ D-Glucose + Maltopentaose  (cytosol)
   Genes: WP_147161797.1

32. Maltodextrin glucosidase (maltotetraose)
   H2O + Maltotetraose ⇌ D-Glucose + Amylotriose  (cytosol)
   Genes: WP_042494020.1 or WP_147161794.1

33. Maltodextrin glucosidase (maltoheptaose)
   Maltoheptaose + H2O ⇌ D-Glucose + Maltohexaose  (cytosol)
   Genes: WP_042494020.1 or WP_147161794.1

34. diacylglycerol kinase (n-C14:1), EC 2.7.1.107
   1,2-Diacyl-sn-glycerol ditetradec-7-enoyl + ATP → 1,2-ditetradec-7-enoyl-sn-glycerol 3-phosphate + ADP  (cytosol)
   Genes: WP_042493493.1

35. CDP-diacylglycerol synthetase (n-C14:1), EC 2.7.7.41
   CTP + 1,2-ditetradec-7-enoyl-sn-glycerol 3-phosphate → CDP-1,2-ditetradec-7-enoylglycerol + PPi + H+  (cytosol)
   Genes: WP_137600459.1

36. Phosphatidylglycerol synthase (n-C14:1), EC 2.7.8.5
   Glycerol-3-phosphate + CDP-1,2-ditetradec-7-enoylglycerol ⇌ Phosphatidylglycerophosphate ditetradec-7-enoyl + CMP  (cytosol)
   Genes: WP_042494317.1

37. anteisoheptadecanoyl-Diacylglycerol kinase, EC 2.7.1.107
   1,2-Dianteisoheptadecanoyl-sn-glycerol + ATP ⇌ 1,2-dianteisoheptadecanoyl-sn-glycerol 3-phosphate + ADP  (cytosol)
   Genes: WP_042493493.1

38. anteisoheptadecanoyl-phosphatidate cytidylyltransferase, EC 2.7.7.41
   CTP + 1,2-dianteisoheptadecanoyl-sn-glycerol 3-phosphate → CDP-1,2-dianteisoheptadecanoylglycerol + PPi + H+  (cytosol)
   Genes: WP_137600459.1

39. anteisoheptadecanoyl-CDPdiacylglycerol:sn-glycerol-3-phosphate 3-phosphatidyltransferase, EC 2.7.8.5
   Glycerol-3-phosphate + CDP-1,2-dianteisoheptadecanoylglycerol ⇌ Dianteisoheptadecanoylphosphatidylglycerophosphate + CMP  (cytosol)
   Genes: WP_042494317.1

40. stearyl-ACP:[acyl-carrier-protein] transferase, EC 2.3.1.3
   Octodecanoyl-ACP + CoA + H+ ⇌ strcoa + ACP  (cytosol)
   Genes: WP_042491894.1

41. acyl-[acyl-carrier-protein] synthetase  (n-C16:1), EC 6.2.1.20
   hexadecenoate + ATP + ACP → Hexadecenoyl-ACP + PPi + AMP + 2 H+  (cytosol)
   Genes: WP_042493376.1 or WP_042492782.1

42. laurate-[acyl-carrier-protein] ligase, EC 6.2.1.20
   ATP + ddca + ACP → PPi + AMP + H+ + Dodecanoyl-ACP  (cytosol)
   Genes: WP_042493376.1 or WP_042492782.1

43. glycerol-3-phosphate acyltransferase (C12:0), EC 2.3.1.15
   Glycerol-3-phosphate + Dodecanoyl-ACP → 1-dodecanoyl-sn-glycerol 3-phosphate + ACP  (cytosol)
   Genes: WP_042493376.1 or WP_042492782.1

44. acyl-[acyl-carrier-protein] synthetase  (n-C14:1), EC 6.2.1.20
   tetradecenoate + ATP + ACP → PPi + AMP + 2 H+ + Tetradecenoyl-ACP  (cytosol)
   Genes: WP_042493376.1 or WP_042492782.1

45. glycerol-3-phosphate acyltransferase (C14:1), EC 2.3.1.15
   Tetradecenoyl-ACP + 2 H+ + Glycerol-3-phosphate → 1-tetradec-7-enoyl-sn-glycerol 3-phosphate + ACP  (cytosol)
   Genes: WP_042493376.1 or WP_042492782.1

46. Glycerophosphodiester phosphodiesterase (Glycerophosphoglycerol), EC 3.1.4.46
   Glycerophosphoglycerol + H2O → Glycerol + H+ + Glycerol-3-phosphate  (cytosol)
   Genes: WP_137600497.1 or WP_042491658.1

47. isopentadecanoyl-CDPdiacylglycerol:sn-glycerol-3-phosphate 3-phosphatidyltransferase, EC 2.7.8.5
   Glycerol-3-phosphate + CDP-1,2-diisopentadecanoylglycerol ⇌ Diisopentadecanoylphosphatidylglycerophosphate + CMP  (cytosol)
   Genes: WP_042494317.1

48. anteisopentadecanoyl-CDPdiacylglycerol:sn-glycerol-3-phosphate 3-phosphatidyltransferase, EC 2.7.8.5
   CDP-1,2-dianteisopentadecanoylglycerol + Glycerol-3-phosphate ⇌ Dianteisopentadecanoylphosphatidylglycerophosphate + CMP  (cytosol)
   Genes: WP_042494317.1

49. Phosphatidylglycerol synthase (n-C16:0), EC 2.7.8.5
   CDP-1,2-dihexadecanoylglycerol + Glycerol-3-phosphate ⇌ Phosphatidylglycerophosphate dihexadecanoyl + CMP  (cytosol)
   Genes: WP_042494317.1

50. Phosphatidylglycerol synthase (n-C18:1), EC 2.7.8.5
   CDP-1,2-dioctadec-11-enoylglycerol + Glycerol-3-phosphate ⇌ Phosphatidylglycerophosphate dioctadec-11-enoyl + CMP  (cytosol)
   Genes: WP_042494317.1

51. isohexadecanoyl-CDPdiacylglycerol:sn-glycerol-3-phosphate 3-phosphatidyltransferase, EC 2.7.8.5
   Glycerol-3-phosphate + CDP-1,2-diisohexadecanoylglycerol ⇌ Diisohexadecanoylphosphatidylglycerophosphate + CMP  (cytosol)
   Genes: WP_042494317.1

52. Phosphatidylglycerol synthase (n-C18:0), EC 2.7.8.5
   Glycerol-3-phosphate + CDP-1,2-dioctadecanoylglycerol ⇌ Phosphatidylglycerophosphate dioctadecanoyl + CMP  (cytosol)
   Genes: WP_042494317.1

53. phosphatidylglycerol phosphate phosphatase (n-C18:0), EC 3.1.3.27
   H2O + Phosphatidylglycerophosphate dioctadecanoyl → Phosphate + H+ + Phosphatidylglycerol dioctadecanoyl  (cytosol)

54. stearoyl-cardiolipin synthase
   2 Phosphatidylglycerol dioctadecanoyl → Glycerol + Stearoylcardiolipin (B. subtilis)  (cytosol)

55. Glycerophosphodiester phosphodiesterase (Glycerophosphoserine), EC 3.1.4.46
   Glycerophosphoserine + H2O ⇌ L-Serine + H+ + Glycerol-3-phosphate  (cytosol)
   Genes: WP_137600497.1 or WP_042491658.1

56. L-Serine hydro-lyase (adding homocysteine), EC 4.2.1.22
   L-Serine + Homocysteine ⇌ Cystathionine + H2O  (cytosol)
   Genes: WP_042493652.1

57. Phosphatidylserine syntase (n-C18:0), EC 2.7.8.8
   L-Serine + CDP-1,2-dioctadecanoylglycerol → CMP + 2 H+ + phosphatidylserine dioctadecanoyl  (cytosol)

58. Phosphatidylserine decarboxylase (n-C18:0), EC 4.1.1.65
   phosphatidylserine dioctadecanoyl + 2 H+ → CO2 + phosphatidylethanolamine dioctadecanoyl  (cytosol)

59. Phosphatidylglycerol synthase (n-C14:0), EC 2.7.8.5
   CDP-1,2-ditetradecanoylglycerol + Glycerol-3-phosphate ⇌ Phosphatidylglycerophosphate ditetradecanoyl + CMP  (cytosol)
   Genes: WP_042494317.1

60. isoheptadecanoyl-CDPdiacylglycerol:sn-glycerol-3-phosphate 3-phosphatidyltransferase, EC 2.7.8.5
   CDP-1,2-diisoheptadecanoylglycerol + Glycerol-3-phosphate ⇌ Diisoheptadecanoylphosphatidylglycerophosphate + CMP  (cytosol)
   Genes: WP_042494317.1

61. glycerol-3-phosphate acyltransferase (C16:0), EC 2.3.1.15
   Palmitoyl-ACP + 2 H+ + Glycerol-3-phosphate → 1-hexadecanoyl-sn-glycerol 3-phosphate + ACP  (cytosol)
   Genes: WP_042493376.1 or WP_042492782.1

62. isotetradecanoyl-CDPdiacylglycerol:sn-glycerol-3-phosphate 3-phosphatidyltransferase, EC 2.7.8.5
   Glycerol-3-phosphate + CDP-1,2-diisotetradecanoylglycerol ⇌ Diisotetradecanoylphosphatidylglycerophosphate + CMP  (cytosol)
   Genes: WP_042494317.1

63. Phosphatidylglycerol synthase (n-C12:0), EC 2.7.8.5
   Glycerol-3-phosphate + CDP-1,2-didodecanoylglycerol ⇌ Phosphatidylglycerophosphate didodecanoyl + CMP  (cytosol)
   Genes: WP_042494317.1

64. Phosphatidylglycerol synthase (n-C16:1), EC 2.7.8.5
   Glycerol-3-phosphate + CDP-1,2-dihexadec-9-enoylglycerol ⇌ Phosphatidylglycerophosphate dihexadec-9-enoyl + CMP  (cytosol)
   Genes: WP_042494317.1

65. biotin-carboxyl-carrier-protein:carbon-dioxide ligase (ADP-forming), EC 6.3.4.14
   H2CO3 + Holo-[carboxylase] + ATP → Carboxybiotin-carboxyl-carrier protein + ADP + Phosphate + H+  (cytosol)
   Genes: WP_042492787.1 and WP_137600350.1 and WP_141926612.1

66. 7-methyl-3-hydroxy-octanoyl-ACP hydro-lyase, EC 4.2.1.0
   7-methyl-3-hydroxy-octanoyl-ACP ⇌ 7-methyl-trans-oct-2-enoyl-ACP + H2O  (cytosol)
   Genes: WP_042492788.1 or WP_042492779.1

67. NAD kinase (dTTP), EC 2.7.1.23
   TTP + NAD → dTDP + NADP + H+  (cytosol)
   Genes: WP_042492456.1

68. methionyl aminopeptidase
   gly-pro-L + H2O → L-Proline + Glycine  (cytosol)
   Genes: WP_042491638.1 or WP_042492592.1 or WP_042494633.1

69. lactate oxidation, EC 1.1.2.3
   L-Lactate + Ubiquinone-8 → Pyruvate + Ubiquinol-8  (cytosol)
   Genes: WP_042492167.1

70. UTP:pyruvate 2-O-phosphotransferase, EC 2.7.1.40
   UTP + Pyruvate → UDP + Phosphoenolpyruvate + H+  (cytosol)
   Genes: WP_042493302.1

71. CTP:pyruvate 2-O-phosphotransferase, EC 2.7.1.40
   Pyruvate + CTP → Phosphoenolpyruvate + H+ + CDP  (cytosol)
   Genes: WP_042493302.1

72. 2-Acetolactate pyruvate-lyase (carboxylating), EC 2.2.1.6
   Pyruvate + 2-Hydroxyethyl-ThPP → ALCTT + TPP  (cytosol)

73. isopentadecanoyl-Diacylglycerol kinase, EC 2.7.1.107
   1,2-Diisopentadecanoyl-sn-glycerol + ATP ⇌ 1,2-diisopentadecanoyl-sn-glycerol 3-phosphate + ADP  (cytosol)
   Genes: WP_042493493.1

74. isopentadecanoyl-phosphatidate cytidylyltransferase, EC 2.7.7.41
   CTP + 1,2-diisopentadecanoyl-sn-glycerol 3-phosphate → PPi + H+ + CDP-1,2-diisopentadecanoylglycerol  (cytosol)
   Genes: WP_137600459.1

75. diacylglycerol kinase (n-C18:1), EC 2.7.1.107
   1,2-Diacyl-sn-glycerol dioctadec-11-enoyl + ATP ⇌ 1,2-dioctadec-11-enoyl-sn-glycerol 3-phosphate + ADP  (cytosol)
   Genes: WP_042493493.1

76. CDP-diacylglycerol synthetase (n-C18:1), EC 2.7.7.41
   CTP + 1,2-dioctadec-11-enoyl-sn-glycerol 3-phosphate → PPi + H+ + CDP-1,2-dioctadec-11-enoylglycerol  (cytosol)
   Genes: WP_137600459.1

77. diacylglycerol kinase (n-C16:0), EC 2.7.1.107
   1,2-Diacyl-sn-glycerol dihexadecanoyl + ATP → 1,2-dihexadecanoyl-sn-glycerol 3-phosphate + ADP  (cytosol)
   Genes: WP_042493493.1

78. CDP-diacylglycerol synthetase (n-C16:0), EC 2.7.7.41
   CTP + 1,2-dihexadecanoyl-sn-glycerol 3-phosphate → PPi + H+ + CDP-1,2-dihexadecanoylglycerol  (cytosol)
   Genes: WP_137600459.1

79. Undecaprenyl-diphospho-N-acetylmuramoyl-(N-acetylglucosamine)-, EC 6.3.1.2
   Undecaprenyl-diphospho-N-acetylmuramoyl-(N-acetylglucosamine)-L-alanyl-D-glutamyl-L-lysyl-D-alanyl-D-alanine + ATP + NH3 → Undecaprenyl-diphospho-N-acetylmuramoyl-(N-acetylglucosamine)-L-alanyl-D-glutaminyl-L-lysyl-D-alanyl-D-alanine + ADP + Phosphate + H+  (cytosol)
   Genes: WP_042491652.1

80. guanylate kinase (GMP:dATP)
   H+ + dATP + GMP ⇌ GDP + dADP  (cytosol)
   Genes: WP_042491558.1

81. 6-methyl-3-hydroxy-octanoyl-ACP hydro-lyase, EC 4.2.1.0
   6-methyl-3-hydroxy-octanoyl-ACP ⇌ 6-methyl-trans-oct-2-enoyl-ACP + H2O  (cytosol)
   Genes: WP_042492788.1 or WP_042492779.1

82. Isomaltose 6-alpha-D-glucanohydrolase, EC 3.2.1.10
   Brachiose + H2O → 2 D-Glucose  (cytosol)
   Genes: WP_042494020.1 or WP_147161794.1

83. RNA transcription
   → RNA transcription  (cytosol)
   Genes: (WP_170999639.1 or WP_137600387.1 or WP_042493986.1) and WP_042492326.1 and WP_042493377.1 and (WP_042494209.1 or WP_147161565.1) and WP_147161692.1 and WP_147161594.1 and (WP_170999639.1 or WP_137600387.1 or WP_042493986.1) and WP_042492464.1 and WP_042492987.1

84. 3-hydroxyacyl-[acyl-carrier-protein] dehydratase (n-C18:1), EC 4.2.1.61
   (R)-3-hydroxy-cis-vacc-11-enoyl-[acyl-carrier protein] ⇌ trans-3-cis-11-vacceoyl-[acyl-carrier protein] + H2O  (cytosol)
   Genes: WP_042492788.1 or WP_042492779.1

85. Acetyl-CoA:maltose O-acetyltransferase, EC 2.3.1.79
   Acetyl-CoA + Maltose → Acetyl-maltose + CoA  (cytosol)
   Genes: WP_141926962.1 or WP_042492246.1

86. aminopeptidase, EC 3.4.13.18
   Ala-Leu + H2O → L-Leucine + L-Alanine  (cytosol)
   Genes: WP_042491638.1 or WP_042492592.1 or WP_042494633.1

87. UDP-N-acetylmuramoyl-L-alanyl-D-gamma-glutamyl-meso-2,6-diaminopimelate-D-alanine L,D-carboxypeptidase
   UDP-N-acetylmuramoyl-L-alanyl-D-gamma-glutamyl-meso-2,6-diaminopimelate-D-alanine + H2O ⇌ D-Alanine + UDP-N-acetylmuramoyl-L-alanyl-D-gamma-glutamyl-meso-2-6-diaminopimelate  (cytosol)
   Genes: WP_042492629.1

88. D-alanine-poly(phosphoribitol) ligase, EC 6.1.1.13
   45 ATP + 45 D-Alanine + Prenol-45n teichoic acid → 45 PPi + 45 AMP + 90 H+ + Prenol-45n teichoic acid-alanine substituted  (cytosol)

89. stearoyl-lipoteichoic acid synthesis (n=24), unlinked, D-alanine substituted
   24 ATP + 24 D-Alanine + Stearoyllipoteichoic acid (n=24), linked, unsubstituted → 24 PPi + 24 AMP + 48 H+ + Stearoyllipoteichoic acid (n=24), linked, D-alanine substituted  (cytosol)

90. myristoyl-lipoteichoic acid synthesis (n=24), linked, glucose substituted, EC 2.4.1.52
   Myristoyllipoteichoic acid (n=24), linked, unsubstituted + 24 UDP-glucose ⇌ Myristoyllipoteichoic acid (n=24), linked, glucose substituted + 24 UDP  (cytosol)
   Genes: WP_042493075.1 or WP_042493073.1

91. Protein biosynthesis
   → Protein biosynthesis  (cytosol)
   Genes: WP_042494590.1 or WP_042491805.1 or (WP_042493478.1 and WP_042494596.1 and WP_052348464.1 and WP_147161904.1 and WP_042492992.1 and WP_042491834.1 and WP_042491802.1 and WP_042491876.1 and WP_042491643.1 and WP_002827972.1 and WP_042491860.1 and WP_042493829.1 and WP_042493485.1 and WP_042493910.1 and WP_231467291.1 and WP_137600449.1 and WP_042491851.1 and WP_042491785.1 and WP_042493481.1 and WP_042491869.1 and WP_042491711.1 and WP_042493686.1 and WP_042491873.1 and WP_042491882.1 and WP_147161751.1 and WP_042491786.1 and WP_042491880.1 and WP_137600446.1 and WP_042493094.1 and WP_137600901.1 and WP_002827979.1 and WP_137600676.1 and WP_002828338.1 and WP_042492948.1 and WP_042492969.1 and WP_042491878.1 and WP_042492849.1 and WP_042491864.1 and WP_042493334.1 and WP_042491857.1 and WP_042493393.1 and WP_042491879.1 and WP_042493017.1 and (WP_002827335.1 or WP_147161590.1) and WP_147161902.1 and WP_042491870.1 and WP_042493353.1 and WP_042494477.1 and WP_042491867.1 and WP_042493385.1 and WP_042491803.1 and WP_147161595.1 and WP_042493498.1 and WP_042494078.1 and WP_042491863.1 and WP_042492995.1 and WP_040760535.1 and WP_042493690.1 and WP_137600432.1 and WP_040761154.1 and WP_042491859.1 and WP_042491846.1 and WP_042492898.1 and WP_147161577.1 and WP_042492752.1 and WP_003609111.1 and WP_042493689.1 and WP_042491678.1 and WP_042491849.1 and WP_042491871.1 and WP_042491938.1 and WP_002827981.1 and WP_042491645.1 and WP_042491865.1) or WP_042491800.1

92. polyphosphate kinase, EC 2.7.4.1
   ATP + Phosphate ⇌ ADP + PPi  (cytosol)
   Genes: WP_042493113.1

93. N-Acetyl-D-glucosamine(anhydrous)N-Acetylmuramyl-tripeptide amidase
   N-Acetyl-D-glucosamine(anhydrous)N-Acetylmuramyl-tripeptide + H2O ⇌ L-alanine-D-glutamate-meso-2,6-diaminoheptanedioate + N-Acetyl-D-glucosamine(anhydrous)N-Acetylmuramic acid  (cytosol)
   Genes: WP_228179909.1 or WP_170999658.1 or WP_167494785.1

94. anhydrous-N-Acetylmuramyl-tripeptide amidase
   1,6-anhydrous-N-Acetylmuramyl-tripeptide + H2O ⇌ 1,6-anhydrous-N-Acetylmuramate + L-alanine-D-glutamate-meso-2,6-diaminoheptanedioate  (cytosol)
   Genes: WP_228179909.1 or WP_170999658.1 or WP_167494785.1

95. anhydrous-N-Acetylmuramyl-tetrapeptide amidase
   1,6-anhydrous-N-Acetylmuramyl-tetrapeptide + H2O ⇌ L-alanine-D-glutamate-meso-2,6-diaminoheptanedioate-D-alanine + 1,6-anhydrous-N-Acetylmuramate  (cytosol)
   Genes: WP_228179909.1 or WP_170999658.1 or WP_167494785.1

96. N-Acetyl-D-glucosamine(anhydrous)N-Acetylmuramyl-tetrapeptide amidase
   N-Acetyl-D-glucosamine(anhydrous)N-Acetylmuramyl-tetrapeptide + H2O ⇌ L-alanine-D-glutamate-meso-2,6-diaminoheptanedioate-D-alanine + N-Acetyl-D-glucosamine(anhydrous)N-Acetylmuramic acid  (cytosol)
   Genes: WP_228179909.1 or WP_170999658.1 or WP_167494785.1

97. isohexadecanoyl-Diacylglycerol kinase, EC 2.7.1.107
   1,2-Diisohexadecanoyl-sn-glycerol + ATP → ADP + 1,2-diisohexadecanoyl-sn-glycerol 3-phosphate  (cytosol)
   Genes: WP_042493493.1

98. isohexadecanoyl-phosphatidate cytidylyltransferase, EC 2.7.7.41
   1,2-diisohexadecanoyl-sn-glycerol 3-phosphate + CTP → CDP-1,2-diisohexadecanoylglycerol + PPi + H+  (cytosol)
   Genes: WP_137600459.1

99. diacylglycerol kinase (n-C18:0), EC 2.7.1.107
   1,2-Diacyl-sn-glycerol dioctadecanoyl + ATP → ADP + 1,2-dioctadecanoyl-sn-glycerol 3-phosphate  (cytosol)
   Genes: WP_042493493.1

100. CDP-diacylglycerol synthetase (n-C18:0), EC 2.7.7.41
   1,2-dioctadecanoyl-sn-glycerol 3-phosphate + CTP → CDP-1,2-dioctadecanoylglycerol + PPi + H+  (cytosol)
   Genes: WP_137600459.1

101. 1-Deoxy-D-xylulose kinase, EC 2.7.1.-
   1-Deoxy-D-xylulose + ATP → 1-deoxy-D-xylulose5-phosphate + ADP + H+  (cytosol)
   Genes: WP_042492215.1 or WP_141926905.1

102. Maltodextrin glucosidase (dextrin)
   Dextrin + 5 H2O → 6 D-Glucose  (cytosol)
   Genes: WP_042494020.1 or WP_147161794.1

103. 3-Phospho-D-glyceroyl phosphate phosphohydrolase, EC 3.6.1.7
   H2O + 1,3-Bisphospho-D-glycerate → Phosphate + H+ + 3-Phosphoglycerate  (cytosol)
   Genes: WP_052348376.1

104. ATP:D-fructose 6-phosphotransferase, EC 2.7.1.1, 2.7.1.4
   D-Fructose + ATP → ADP + H+ + D-fructose-6-phosphate  (cytosol)
   Genes: WP_042493635.1 or WP_147161943.1 or WP_042493022.1

105. D-mannose-6-phosphate aldose-ketose-isomerase, EC 5.3.1.8
   D-mannose-6-phosphate ⇌ D-fructose-6-phosphate  (cytosol)
   Genes: WP_243129691.1

106. D-glucose-6-phosphate aldose-ketose-isomerase, EC 5.3.1.9
   D-glucose-6-phosphate ⇌ D-fructose-6-phosphate  (cytosol)
   Genes: WP_243129700.1 or WP_042493679.1

107. Arbutin 6-phosphate glucohydrolase, EC 3.2.1.86
   H2O + Arbutin-6P ⇌ D-glucose-6-phosphate + Quinol  (cytosol)
   Genes: WP_147161789.1 or WP_042491991.1 or WP_042491998.1

108. trehalose 6-phosphate:phosphate b-D-glucosyltransferase, EC 2.4.1.216
   Trehalose 6-phosphate + Phosphate ⇌ D-glucose-6-phosphate + beta-D-Glucose 1-phosphate  (cytosol)
   Genes: WP_042492610.1

109. 13-methyl-3-hydroxy-tetra-decanoyl-ACP hydro-lyase, EC 4.2.1.0
   13-methyl-3-hydroxy-tetra-decanoyl-ACP ⇌ 13-methyl-trans-tetra-dec-2-enoyl-ACP + H2O  (cytosol)
   Genes: WP_042492788.1 or WP_042492779.1

110. 6-phospho-beta-glucosidase
   H2O + Salicin-6P → D-glucose-6-phosphate + Saligenin  (cytosol)
   Genes: WP_147161789.1 or WP_042491991.1 or WP_042491998.1

111. isoheptadecanoyl-Diacylglycerol kinase, EC 2.7.1.107
   1,2-Diisoheptadecanoyl-sn-glycerol + ATP ⇌ 1,2-diisoheptadecanoyl-sn-glycerol 3-phosphate + ADP  (cytosol)
   Genes: WP_042493493.1

112. isoheptadecanoyl-phosphatidate cytidylyltransferase, EC 2.7.7.41
   CTP + 1,2-diisoheptadecanoyl-sn-glycerol 3-phosphate → PPi + H+ + CDP-1,2-diisoheptadecanoylglycerol  (cytosol)
   Genes: WP_137600459.1

113. 3-hydroxyacyl-[acyl-carrier-protein] dehydratase (n-C18:0), EC 4.2.1.61
   R-3-Hydroxyoctadecanoyl-acyl-carrierprotein- ⇌ trans-octadec-2-enoyl-[acyl-carrier protein] + H2O  (cytosol)
   Genes: WP_042492788.1 or WP_042492779.1

114. citrate oxaloacetate-lyase (forming acetate from the pro-S carboxymethyl group of citrate), EC 4.1.3.6
   Citrate ⇌ Acetate + Oxaloacetate  (cytosol)
   Genes: WP_141926610.1 or WP_042492772.1 or WP_042492770.1

115. 3-Oxooctodecanoyl-ACP:malonyl-[acyl-carrier-protein] C-acyltransferase (decarboxylating), EC 2.3.1.0
   hexadecanoyl-acp + Malonyl-acyl-carrierprotein- → CO2 + ACP + 3-Oxooctodecanoyl-ACP  (cytosol)
   Genes: WP_042492786.1

116. 3-Hydroxyoctodecanoyl-ACP:NADP+ oxidoreductase, EC 1.1.1.0
   3-Oxooctodecanoyl-ACP + NADPH + H+ ⇌ 3-Hydroxyoctodecanoyl-ACP + NADP  (cytosol)
   Genes: WP_042492785.1

117. trans-Octodec-2-enoyl-ACP hydro-lyase, EC 4.2.1.0
   3-Hydroxyoctodecanoyl-ACP ⇌ trans-Octodec-2-enoyl-ACP + H2O  (cytosol)
   Genes: WP_042492788.1 or WP_042492779.1

118. anteisopentadecanoyl-Diacylglycerol kinase, EC 2.7.1.107
   1,2-Dianteisopentadecanoyl-sn-glycerol + ATP ⇌ ADP + 1,2-dianteisopentadecanoyl-sn-glycerol 3-phosphate  (cytosol)
   Genes: WP_042493493.1

119. anteisopentadecanoyl-phosphatidate cytidylyltransferase, EC 2.7.7.41
   1,2-dianteisopentadecanoyl-sn-glycerol 3-phosphate + CTP → PPi + H+ + CDP-1,2-dianteisopentadecanoylglycerol  (cytosol)
   Genes: WP_137600459.1

120. 5'-nucleotidase (dIMP), EC 3.1.3.5
   dIMP + H2O → Deoxyinosine + Phosphate  (cytosol)
   Genes: WP_042494052.1

121. 9-methyl-3-hydroxy-decanoyl-ACP hydro-lyase, EC 4.2.1.0
   9-methyl-3-hydroxy-decanoyl-ACP ⇌ 9-methyl-trans-dec-2-enoyl-ACP + H2O  (cytosol)
   Genes: WP_042492788.1 or WP_042492779.1

122. isotetradecanoyl-lipoteichoic acid synthesis (n=24), linked, glucose substituted, EC 2.4.1.52
   Isotetradecanoyllipoteichoic acid (n=24), linked, unsubstituted + 24 UDP-glucose ⇌ Isotetradecanoyllipoteichoic acid (n=24), linked, glucose substituted + 24 UDP  (cytosol)
   Genes: WP_042493075.1 or WP_042493073.1

123. Glycolate oxidase
   Glycolate + Ubiquinone-8 ⇌ Glyoxalate + Ubiquinol-8  (cytosol)
   Genes: WP_042492170.1

124. RXN-13329
   NH3 + Glyoxalate → H2O + Iminoglycine  (cytosol)

125. PPTT, EC 2.5.1.-, 2.5.1.33
   Isopentenyldiphosphate + pendp → PPi + H+ + all-trans-Hexaprenyl diphosphate  (cytosol)
   Genes: WP_042491883.1

126. trans-hexaprenyltranstransferase, EC 2.5.1.-, 2.5.1.30
   Isopentenyldiphosphate + all-trans-Hexaprenyl diphosphate → all-trans-Heptaprenyl diphosphate + PPi + H+  (cytosol)
   Genes: WP_042491883.1

127. rxn12008, EC 2.5.1.-
   Isopentenyldiphosphate + all-trans-Heptaprenyl diphosphate → PPi + H+ + Farnesylfarnesylgeraniol  (cytosol)

128. Glycerone phosphate phosphohydrolase (alkaline optimum), EC 3.1.3.1, 3.1.3.2
   H2O + Glycerone-phosphate → Phosphate + Glycerone  (cytosol)
   Genes: WP_147161745.1

129. isohexadecanoyl-lipoteichoic acid synthesis (n=24), linked, glucose substituted, EC 2.4.1.52
   Isohexadecanoyllipoteichoic acid (n=24), linked, unsubstituted + 24 UDP-glucose ⇌ Isohexadecanoyllipoteichoic acid (n=24), linked, glucose substituted + 24 UDP  (cytosol)
   Genes: WP_042493075.1 or WP_042493073.1

130. 3-Hydroxy-2-methylpropanoate:NAD+ oxidoreductase, EC 1.1.1.31
   3-Hydroxyisobutyrate + NAD ⇌ 3-Oxo-2-methylpropanoate + NADH + H+  (cytosol)
   Genes: WP_042493062.1

131. Dihydrolipoamide:NAD+ oxidoreductase, EC 1.8.1.4
   NAD + Dihydrolipoamide ⇌ NADH + H+ + Lipoamide  (cytosol)
   Genes: WP_042492580.1 or WP_231467272.1

132. diacylglycerol kinase (n-C12:0), EC 2.7.1.107
   1,2-Diacyl-sn-glycerol didodecanoyl + ATP → ADP + 1,2-didodecanoyl-sn-glycerol 3-phosphate  (cytosol)
   Genes: WP_042493493.1

133. CDP-diacylglycerol synthetase (n-C12:0), EC 2.7.7.41
   1,2-didodecanoyl-sn-glycerol 3-phosphate + CTP → CDP-1,2-didodecanoylglycerol + PPi + H+  (cytosol)
   Genes: WP_137600459.1

134. 6-phospho-beta-D-glucosyl-(1->4)-D-glucose 6-phosphoglucohydrolase, EC 3.2.1.86
   cellobiose 6-phoshate + H2O → D-Glucose + D-glucose-6-phosphate  (cytosol)
   Genes: WP_147161789.1 or WP_042491991.1 or WP_042491998.1

135. Undecaprenyl-diphospho-N-acetylmuramoyl-(N-acetylglucosamine)-, EC 6.3.1.2
   ATP + NH3 + Undecaprenyl-diphospho-N-acetylmuramoyl--N-acetylglucosamine-L-ala-D-glu-meso-2-6-diaminopimeloyl-D-ala-D-ala → Undecaprenyl-diphospho-N-acetylmuramoyl-(N-acetylglucosamine)-L-alanyl-D-glutaminyl-meso-2,6-diaminopimeloyl-D-alanyl-D-alanine + ADP + Phosphate + H+  (cytosol)
   Genes: WP_042491652.1

136. 3-hydroxyacyl-[acyl-carrier-protein] dehydratase (n-C14:1), EC 4.2.1.61
   (R)-3-hydroxy-cis-myristol-7-eoyl-[acyl-carrier protein] ⇌ trans-3-cis-7-myristoleoyl-[acyl-carrier protein] + H2O  (cytosol)
   Genes: WP_042492788.1 or WP_042492779.1

137. isotetradecanoyl-Diacylglycerol kinase, EC 2.7.1.107
   1,2-Diisotetradecanoyl-sn-glycerol + ATP ⇌ ADP + 1,2-diisotetradecanoyl-sn-glycerol 3-phosphate  (cytosol)
   Genes: WP_042493493.1

138. isotetradecanoyl-phosphatidate cytidylyltransferase, EC 2.7.7.41
   1,2-diisotetradecanoyl-sn-glycerol 3-phosphate + CTP → CDP-1,2-diisotetradecanoylglycerol + PPi + H+  (cytosol)
   Genes: WP_137600459.1

139. polyphosphate kinase, EC 2.7.4.1
   ATP + PPi + H+ ⇌ ADP + Triphosphate  (cytosol)
   Genes: WP_042493113.1

140. adenylate kinase (Inorganic triphosphate)
   Triphosphate + AMP ⇌ ADP + PPi  (cytosol)
   Genes: WP_042491854.1

141. diacylglycerol kinase (n-C14:0), EC 2.7.1.107
   1,2-Diacyl-sn-glycerol ditetradecanoyl + ATP → ADP + 1,2-ditetradecanoyl-sn-glycerol 3-phosphate  (cytosol)
   Genes: WP_042493493.1

142. CDP-diacylglycerol synthetase (n-C14:0), EC 2.7.7.41
   1,2-ditetradecanoyl-sn-glycerol 3-phosphate + CTP → PPi + H+ + CDP-1,2-ditetradecanoylglycerol  (cytosol)
   Genes: WP_137600459.1

143. diacylglycerol kinase (n-C16:1), EC 2.7.1.107
   1,2-Diacyl-sn-glycerol dihexadec-9-enoyl + ATP → ADP + 1,2-dihexadec-9-enoyl-sn-glycerol 3-phosphate  (cytosol)
   Genes: WP_042493493.1

144. CDP-diacylglycerol synthetase (n-C16:1), EC 2.7.7.41
   1,2-dihexadec-9-enoyl-sn-glycerol 3-phosphate + CTP → CDP-1,2-dihexadec-9-enoylglycerol + PPi + H+  (cytosol)
   Genes: WP_137600459.1

145. rxn04132
   5-Hydroxyisourate + H2O → CO2 + H+ + (R)-Allantoin  (cytosol)

146. rxn04133
   H2O + 5-Hydroxyisourate → CO2 + H+ + Allantoin  (cytosol)

147. TECA4S
   30 UDP-N-acetyl-D-galactosamine + H2O + 30 UDP-glucose → 30 UDP + 30 H+ + 30 UMP + tcam  (cytosol)

148. Biotin synthase
   Dethiobiotin + H2O + ATP + 2 NAD + H2S → 2 NADH + PPi + AMP + 3 H+ + BIOT  (cytosol)

149. stearoyl-UDP-glucosyltransferase (monoglucosyl)
   UDP-glucose + 1,2-Diacyl-sn-glycerol dioctadecanoyl → Monoglucosyl-1,2 distearoylglycerol + UDP  (cytosol)

150. stearoyl-UDP-glucosyltransferase (diglucosyl)
   UDP-glucose + Monoglucosyl-1,2 distearoylglycerol → UDP + Diglucosyl-1,2 distearoylglycerol  (cytosol)

151. stearoyl-lipoteichoic acid synthesis (n=24), linked, unsubstituted, EC 2.7.8.12
   Diglucosyl-1,2 distearoylglycerol + 24 CDPglycerol → 24 CMP + 24 H+ + Stearoyllipoteichoic acid (n=24), linked, unsubstituted  (cytosol)

152. stearoyl-lipoteichoic acid synthesis (n=24), linked, glucose substituted, EC 2.4.1.52
   Stearoyllipoteichoic acid (n=24), linked, unsubstituted + 24 UDP-glucose ⇌ Stearoyllipoteichoic acid (n=24), linked, glucose substituted + 24 UDP  (cytosol)
   Genes: WP_042493075.1 or WP_042493073.1

153. stearoyl-lipoteichoic acid synthesis (n=24), linked, N-acetylglucosamine substituted, EC 2.7.8.-
   24 UDP-N-acetylglucosamine + Stearoyllipoteichoic acid (n=24), linked, unsubstituted → 24 UDP + Stearoyllipoteichoic acid (n=24), linked, N-acetyl-D-glucosamine  (cytosol)

154. Adenosine 3',5'-bisphosphate 3'-phosphohydrolase, EC 3.1.3.7
   H2O + Adenosine 3-5-bisphosphate → Phosphate + AMP  (cytosol)

155. 1,4-alpha-glucan-branching enzyme
   Phosphate + Glycogen → Glucose-1-phosphate + glycogen(n-1)  (cytosol)

156. CDP-glycerol:poly(glycerophosphate) glycerophosphotransferase, EC 2.7.8.12
   45 CDPglycerol + N-Acetyl-beta-D-mannosaminyl-1,4-N-acetyl-D- glucosaminyldiphosphoundecaprenol → 45 CMP + 45 H+ + Prenol-45n teichoic acid  (cytosol)

157. Poly(glycerol-phosphate) alpha-glucosyltransferase, EC 2.4.1.52
   Prenol-45n teichoic acid + 45 UDP-glucose ⇌ 45 UDP + Prenol-45n teichoic acid-glucose substituted  (cytosol)
   Genes: WP_042493075.1 or WP_042493073.1

158. rxn11162
   Homocysteine + O-Acetyl-L-serine → Acetate + H+ + Cystathionine  (cytosol)

159. NADH dehydrogenase (menaquinone-8 & 0 protons), EC 1.6.5.3
   Menaquinone 8 + NADH + H+ → Menaquinol 8 + NAD  (cytosol)
   Genes: WP_042492590.1

160. quinone reductase, EC 1.6.5.2, 1.6.5.3
   2-Demethylmenaquinone 8 + NADH + H+ → NAD + 2-Demethylmenaquinol 8  (cytosol)
   Genes: WP_042492590.1

161. fumarate reductase, EC 1.3.99.1
   Fumarate + 2-Demethylmenaquinol 8 → Succinate + 2-Demethylmenaquinone 8  (cytosol)

162. Glycolate oxidase
   Glycolate + 2-Demethylmenaquinone 8 → Glyoxalate + 2-Demethylmenaquinol 8  (cytosol)
   Genes: WP_042492170.1

163. S-adenosylmethione:2-demethylmenaquinone methyltransferase
   S-Adenosyl-L-methionine + 2-Demethylmenaquinone 8 → S-Adenosyl-homocysteine + H+ + Menaquinone 8  (cytosol)

164. L-Lactate dehydrogenase (menaquinone), EC 1.1.2.3
   L-Lactate + Menaquinone 8 → Pyruvate + Menaquinol 8  (cytosol)
   Genes: WP_042492167.1

165. Glycolate oxidase
   Glycolate + Menaquinone 8 → Glyoxalate + Menaquinol 8  (cytosol)
   Genes: WP_042492170.1